# Metabolic pathways - Alteromonas naphthalenivorans (part 1 of 8)
KEGG pathway alt01100
Organism: Alteromonas naphthalenivorans (Prokaryotes > Bacteria > other Gammaproteobacteria > Alteromonas)
Derived from the reference map by orthology, which does not show that the pathway is active here.
Class: Pathway map

[Fatty acid biosynthesis, elongation (module M00083, complete in this genome)]
(1) Acetyl-[acyl-carrier protein] + Malonyl-[acyl-carrier protein] <=> Acetoacetyl-[acp]. Acetyl-[acyl-carrier protein] + Malonyl-[acyl-carrier protein] <=> Acetoacetyl-[acp] + CO2 + Acyl-carrier protein (R04355, EC 2.3.1.179, 2.3.1.41). Catalysed by 3-oxoacyl-[acyl-carrier-protein] synthase I: ambt_05030; 3-oxoacyl-[acyl-carrier-protein] synthase II: ambt_09975.
(2) Acetoacetyl-[acp] <=> (3R)-3-Hydroxybutanoyl-[acyl-carrier protein]. (3R)-3-Hydroxybutanoyl-[acyl-carrier protein] + NADP+ <=> Acetoacetyl-[acp] + NADPH + H+ (R04533, EC 1.1.1.100). Catalysed by 3-oxoacyl-[acyl-carrier protein] reductase: ambt_03340, ambt_09825, ambt_09985, ambt_13360.
(3) (3R)-3-Hydroxybutanoyl-[acyl-carrier protein] <=> But-2-enoyl-[acyl-carrier protein]. (3R)-3-Hydroxybutanoyl-[acyl-carrier protein] <=> But-2-enoyl-[acyl-carrier protein] + H2O (R04428, EC 4.2.1.59). Catalysed by 3-hydroxyacyl-[acyl-carrier protein] dehydratase / trans-2-decenoyl-[acyl-carrier protein] isomerase: ambt_08105; 3-hydroxyacyl-[acyl-carrier-protein] dehydratase: fabZ (ambt_13655).
(4) But-2-enoyl-[acyl-carrier protein] <=> Butyryl-[acp]. Butyryl-[acp] + NAD+ <=> But-2-enoyl-[acyl-carrier protein] + NADH + H+ (R04429, EC 1.3.1.9). Catalysed by enoyl-[acyl-carrier protein] reductase / trans-2-enoyl-CoA reductase (NAD+): ambt_00440.
(5) Butyryl-[acp] + Malonyl-[acyl-carrier protein] <=> 3-Oxohexanoyl-[acp]. Butyryl-[acp] + Malonyl-[acyl-carrier protein] <=> 3-Oxohexanoyl-[acp] + CO2 + Acyl-carrier protein (R04952, EC 2.3.1.179, 2.3.1.41). Catalysed by 3-oxoacyl-[acyl-carrier-protein] synthase I: ambt_05030; 3-oxoacyl-[acyl-carrier-protein] synthase II: ambt_09975.
(6) 3-Oxohexanoyl-[acp] <=> (3R)-3-Hydroxyhexanoyl-[acyl-carrier protein]. (3R)-3-Hydroxyhexanoyl-[acyl-carrier protein] + NADP+ <=> 3-Oxohexanoyl-[acp] + NADPH + H+ (R04953, EC 1.1.1.100). Catalysed by 3-oxoacyl-[acyl-carrier protein] reductase: ambt_03340, ambt_09825, ambt_09985, ambt_13360.
(7) (3R)-3-Hydroxyhexanoyl-[acyl-carrier protein] <=> trans-Hex-2-enoyl-[acp]. (3R)-3-Hydroxyhexanoyl-[acyl-carrier protein] <=> trans-Hex-2-enoyl-[acp] + H2O (R04954, EC 4.2.1.59). Catalysed by 3-hydroxyacyl-[acyl-carrier protein] dehydratase / trans-2-decenoyl-[acyl-carrier protein] isomerase: ambt_08105; 3-hydroxyacyl-[acyl-carrier-protein] dehydratase: fabZ.
(8) trans-Hex-2-enoyl-[acp] <=> Hexanoyl-[acp]. Hexanoyl-[acp] + NAD+ <=> trans-Hex-2-enoyl-[acp] + NADH + H+ (R04955, EC 1.3.1.9). Catalysed by enoyl-[acyl-carrier protein] reductase / trans-2-enoyl-CoA reductase (NAD+): ambt_00440.
(9) Hexanoyl-[acp] + Malonyl-[acyl-carrier protein] <=> 3-Oxooctanoyl-[acp]. Hexanoyl-[acp] + Malonyl-[acyl-carrier protein] <=> 3-Oxooctanoyl-[acp] + CO2 + Acyl-carrier protein (R04957, EC 2.3.1.179, 2.3.1.41). Catalysed by 3-oxoacyl-[acyl-carrier-protein] synthase I: ambt_05030; 3-oxoacyl-[acyl-carrier-protein] synthase II: ambt_09975.
(10) 3-Oxooctanoyl-[acp] <=> (3R)-3-Hydroxyoctanoyl-[acyl-carrier protein]. (3R)-3-Hydroxyoctanoyl-[acyl-carrier protein] + NADP+ <=> 3-Oxooctanoyl-[acp] + NADPH + H+ (R04536, EC 1.1.1.100). Catalysed by 3-oxoacyl-[acyl-carrier protein] reductase: ambt_03340, ambt_09825, ambt_09985, ambt_13360.
(11) (3R)-3-Hydroxyoctanoyl-[acyl-carrier protein] <=> trans-Oct-2-enoyl-[acp]. (3R)-3-Hydroxyoctanoyl-[acyl-carrier protein] <=> trans-Oct-2-enoyl-[acp] + H2O (R04537, EC 4.2.1.59). Catalysed by 3-hydroxyacyl-[acyl-carrier protein] dehydratase / trans-2-decenoyl-[acyl-carrier protein] isomerase: ambt_08105; 3-hydroxyacyl-[acyl-carrier-protein] dehydratase: fabZ.
(12) trans-Oct-2-enoyl-[acp] <=> Octanoyl-[acp]. Octanoyl-[acp] + NAD+ <=> trans-Oct-2-enoyl-[acp] + NADH + H+ (R04958, EC 1.3.1.9). Catalysed by enoyl-[acyl-carrier protein] reductase / trans-2-enoyl-CoA reductase (NAD+): ambt_00440.
(13) Octanoyl-[acp] + Malonyl-[acyl-carrier protein] <=> 3-Oxodecanoyl-[acp]. Octanoyl-[acp] + Malonyl-[acyl-carrier protein] <=> 3-Oxodecanoyl-[acp] + CO2 + Acyl-carrier protein (R04960, EC 2.3.1.179, 2.3.1.41). Catalysed by 3-oxoacyl-[acyl-carrier-protein] synthase I: ambt_05030; 3-oxoacyl-[acyl-carrier-protein] synthase II: ambt_09975.
(14) 3-Oxodecanoyl-[acp] <=> (3R)-3-Hydroxydecanoyl-[acyl-carrier protein]. (3R)-3-Hydroxydecanoyl-[acyl-carrier protein] + NADP+ <=> 3-Oxodecanoyl-[acp] + NADPH (R04534, EC 1.1.1.100). Catalysed by 3-oxoacyl-[acyl-carrier protein] reductase: ambt_03340, ambt_09825, ambt_09985, ambt_13360.
(15) (3R)-3-Hydroxydecanoyl-[acyl-carrier protein] <=> trans-Dec-2-enoyl-[acp]. (3R)-3-Hydroxydecanoyl-[acyl-carrier protein] <=> trans-Dec-2-enoyl-[acp] + H2O (R04535, EC 4.2.1.59). Catalysed by 3-hydroxyacyl-[acyl-carrier protein] dehydratase / trans-2-decenoyl-[acyl-carrier protein] isomerase: ambt_08105; 3-hydroxyacyl-[acyl-carrier-protein] dehydratase: fabZ.
(16) trans-Dec-2-enoyl-[acp] <=> Decanoyl-[acp]. Decanoyl-[acp] + NAD+ <=> trans-Dec-2-enoyl-[acp] + NADH + H+ (R04961, EC 1.3.1.9). Catalysed by enoyl-[acyl-carrier protein] reductase / trans-2-enoyl-CoA reductase (NAD+): ambt_00440.
(17) Decanoyl-[acp] + Malonyl-[acyl-carrier protein] <=> 3-Oxododecanoyl-[acp]. Decanoyl-[acp] + Malonyl-[acyl-carrier protein] <=> 3-Oxododecanoyl-[acp] + CO2 + Acyl-carrier protein (R04963, EC 2.3.1.179, 2.3.1.41). Catalysed by 3-oxoacyl-[acyl-carrier-protein] synthase I: ambt_05030; 3-oxoacyl-[acyl-carrier-protein] synthase II: ambt_09975.
(18) 3-Oxododecanoyl-[acp] <=> (3R)-3-Hydroxydodecanoyl-[acyl-carrier protein]. (3R)-3-Hydroxydodecanoyl-[acyl-carrier protein] + NADP+ <=> 3-Oxododecanoyl-[acp] + NADPH + H+ (R04964, EC 1.1.1.100). Catalysed by 3-oxoacyl-[acyl-carrier protein] reductase: ambt_03340, ambt_09825, ambt_09985, ambt_13360.
(19) (3R)-3-Hydroxydodecanoyl-[acyl-carrier protein] <=> trans-Dodec-2-enoyl-[acp]. (3R)-3-Hydroxydodecanoyl-[acyl-carrier protein] <=> trans-Dodec-2-enoyl-[acp] + H2O (R04965, EC 4.2.1.59). Catalysed by 3-hydroxyacyl-[acyl-carrier protein] dehydratase / trans-2-decenoyl-[acyl-carrier protein] isomerase: ambt_08105; 3-hydroxyacyl-[acyl-carrier-protein] dehydratase: fabZ.
(20) trans-Dodec-2-enoyl-[acp] <=> Dodecanoyl-[acyl-carrier protein]. Dodecanoyl-[acyl-carrier protein] + NAD+ <=> trans-Dodec-2-enoyl-[acp] + NADH + H+ (R04724, EC 1.3.1.9). Catalysed by enoyl-[acyl-carrier protein] reductase / trans-2-enoyl-CoA reductase (NAD+): ambt_00440.
(21) Dodecanoyl-[acyl-carrier protein] + Malonyl-[acyl-carrier protein] <=> 3-Oxotetradecanoyl-[acp]. Dodecanoyl-[acyl-carrier protein] + Malonyl-[acyl-carrier protein] <=> 3-Oxotetradecanoyl-[acp] + CO2 + Acyl-carrier protein (R04726, EC 2.3.1.179, 2.3.1.41). Catalysed by 3-oxoacyl-[acyl-carrier-protein] synthase I: ambt_05030; 3-oxoacyl-[acyl-carrier-protein] synthase II: ambt_09975.
(22) 3-Oxotetradecanoyl-[acp] <=> (3R)-3-Hydroxytetradecanoyl-[acyl-carrier protein]. (3R)-3-Hydroxytetradecanoyl-[acyl-carrier protein] + NADP+ <=> 3-Oxotetradecanoyl-[acp] + NADPH + H+ (R04566, EC 1.1.1.100). Catalysed by 3-oxoacyl-[acyl-carrier protein] reductase: ambt_03340, ambt_09825, ambt_09985, ambt_13360.
(23) (3R)-3-Hydroxytetradecanoyl-[acyl-carrier protein] <=> trans-Tetradec-2-enoyl-[acp]. (3R)-3-Hydroxytetradecanoyl-[acyl-carrier protein] <=> trans-Tetradec-2-enoyl-[acp] + H2O (R04568, EC 4.2.1.59). Catalysed by 3-hydroxyacyl-[acyl-carrier protein] dehydratase / trans-2-decenoyl-[acyl-carrier protein] isomerase: ambt_08105; 3-hydroxyacyl-[acyl-carrier-protein] dehydratase: fabZ.
(24) trans-Tetradec-2-enoyl-[acp] <=> Tetradecanoyl-[acp]. Tetradecanoyl-[acp] + NAD+ <=> trans-Tetradec-2-enoyl-[acp] + NADH + H+ (R04966, EC 1.3.1.9). Catalysed by enoyl-[acyl-carrier protein] reductase / trans-2-enoyl-CoA reductase (NAD+): ambt_00440.
(25) Tetradecanoyl-[acp] + Malonyl-[acyl-carrier protein] <=> 3-Oxohexadecanoyl-[acp]. Tetradecanoyl-[acp] + Malonyl-[acyl-carrier protein] <=> 3-Oxohexadecanoyl-[acp] + CO2 + Acyl-carrier protein (R04968, EC 2.3.1.179, 2.3.1.41). Catalysed by 3-oxoacyl-[acyl-carrier-protein] synthase I: ambt_05030; 3-oxoacyl-[acyl-carrier-protein] synthase II: ambt_09975.
(26) 3-Oxohexadecanoyl-[acp] <=> (3R)-3-Hydroxypalmitoyl-[acyl-carrier protein]. (3R)-3-Hydroxypalmitoyl-[acyl-carrier protein] + NADP+ <=> 3-Oxohexadecanoyl-[acp] + NADPH + H+ (R04543, EC 1.1.1.100). Catalysed by 3-oxoacyl-[acyl-carrier protein] reductase: ambt_03340, ambt_09825, ambt_09985, ambt_13360.
(27) (3R)-3-Hydroxypalmitoyl-[acyl-carrier protein] <=> trans-Hexadec-2-enoyl-[acp]. (3R)-3-Hydroxypalmitoyl-[acyl-carrier protein] <=> trans-Hexadec-2-enoyl-[acp] + H2O (R04544, EC 4.2.1.59). Catalysed by 3-hydroxyacyl-[acyl-carrier protein] dehydratase / trans-2-decenoyl-[acyl-carrier protein] isomerase: ambt_08105; 3-hydroxyacyl-[acyl-carrier-protein] dehydratase: fabZ.
(28) trans-Hexadec-2-enoyl-[acp] <=> Hexadecanoyl-[acp]. Hexadecanoyl-[acp] + NAD+ <=> trans-Hexadec-2-enoyl-[acp] + NADH + H+ (R04969, EC 1.3.1.9). Catalysed by enoyl-[acyl-carrier protein] reductase / trans-2-enoyl-CoA reductase (NAD+): ambt_00440.

[beta-Oxidation (module M00087, complete in this genome)]
(1) Palmitoyl-CoA <=> trans-Hexadec-2-enoyl-CoA. Palmitoyl-CoA + FAD <=> trans-Hexadec-2-enoyl-CoA + FADH2 (R01279, EC 1.3.8.7, 1.3.99.-). Catalysed by acyl-CoA dehydrogenase: ambt_06540, ambt_18510; acyl-CoA dehydrogenase: ambt_03485, fadE (ambt_08925).
(2) trans-Hexadec-2-enoyl-CoA <=> (S)-3-Hydroxyhexadecanoyl-CoA. (S)-3-Hydroxyhexadecanoyl-CoA <=> trans-Hexadec-2-enoyl-CoA + H2O (R04738, EC 4.2.1.17). Catalysed by enoyl-CoA hydratase: ambt_03365, ambt_04880; 3-hydroxyacyl-CoA dehydrogenase / enoyl-CoA hydratase / 3-hydroxybutyryl-CoA epimerase: fadJ (ambt_12355); 3-hydroxyacyl-CoA dehydrogenase / enoyl-CoA hydratase / 3-hydroxybutyryl-CoA epimerase / enoyl-CoA isomerase: fadB (ambt_15565).
(3) (S)-3-Hydroxyhexadecanoyl-CoA <=> 3-Oxopalmitoyl-CoA. (S)-3-Hydroxyhexadecanoyl-CoA + NAD+ <=> 3-Oxopalmitoyl-CoA + NADH + H+ (R04737, EC 1.1.1.35). Catalysed by 3-hydroxyacyl-CoA dehydrogenase / enoyl-CoA hydratase / 3-hydroxybutyryl-CoA epimerase: fadJ; 3-hydroxyacyl-CoA dehydrogenase / enoyl-CoA hydratase / 3-hydroxybutyryl-CoA epimerase / enoyl-CoA isomerase: fadB; 3-hydroxyacyl-CoA dehydrogenase: ambt_06575.
(4) 3-Oxopalmitoyl-CoA <=> Tetradecanoyl-CoA + Acetyl-CoA. Tetradecanoyl-CoA + Acetyl-CoA <=> CoA + 3-Oxopalmitoyl-CoA (R03991, EC 2.3.1.16). Catalysed by acetyl-CoA acyltransferase: ambt_06580, fadI (ambt_12360), fadA (ambt_15570).
(5) Tetradecanoyl-CoA <=> trans-Tetradec-2-enoyl-CoA. Tetradecanoyl-CoA + FAD <=> trans-Tetradec-2-enoyl-CoA + FADH2 (R03990, EC 1.3.8.7, 1.3.99.-). Catalysed by acyl-CoA dehydrogenase: ambt_06540, ambt_18510; acyl-CoA dehydrogenase: ambt_03485, fadE.
(6) trans-Tetradec-2-enoyl-CoA <=> (S)-3-Hydroxytetradecanoyl-CoA. (S)-3-Hydroxytetradecanoyl-CoA <=> trans-Tetradec-2-enoyl-CoA + H2O (R04740, EC 4.2.1.17). Catalysed by enoyl-CoA hydratase: ambt_03365, ambt_04880; 3-hydroxyacyl-CoA dehydrogenase / enoyl-CoA hydratase / 3-hydroxybutyryl-CoA epimerase: fadJ; 3-hydroxyacyl-CoA dehydrogenase / enoyl-CoA hydratase / 3-hydroxybutyryl-CoA epimerase / enoyl-CoA isomerase: fadB.
(7) (S)-3-Hydroxytetradecanoyl-CoA <=> 3-Oxotetradecanoyl-CoA. (S)-3-Hydroxytetradecanoyl-CoA + NAD+ <=> 3-Oxotetradecanoyl-CoA + NADH (R04739, EC 1.1.1.35). Catalysed by 3-hydroxyacyl-CoA dehydrogenase / enoyl-CoA hydratase / 3-hydroxybutyryl-CoA epimerase: fadJ; 3-hydroxyacyl-CoA dehydrogenase / enoyl-CoA hydratase / 3-hydroxybutyryl-CoA epimerase / enoyl-CoA isomerase: fadB; 3-hydroxyacyl-CoA dehydrogenase: ambt_06575.
(8) 3-Oxotetradecanoyl-CoA <=> Lauroyl-CoA + Acetyl-CoA. Lauroyl-CoA + Acetyl-CoA <=> CoA + 3-Oxotetradecanoyl-CoA (R03858, EC 2.3.1.16). Catalysed by acetyl-CoA acyltransferase: ambt_06580, fadI, fadA.
(9) Lauroyl-CoA <=> 2-trans-Dodecenoyl-CoA. Lauroyl-CoA + FAD <=> 2-trans-Dodecenoyl-CoA + FADH2 (R03857, EC 1.3.8.7, 1.3.99.-). Catalysed by acyl-CoA dehydrogenase: ambt_06540, ambt_18510; acyl-CoA dehydrogenase: ambt_03485, fadE.
(10) 2-trans-Dodecenoyl-CoA <=> (S)-3-Hydroxydodecanoyl-CoA. (S)-3-Hydroxydodecanoyl-CoA <=> 2-trans-Dodecenoyl-CoA + H2O (R04170, EC 4.2.1.17). Catalysed by enoyl-CoA hydratase: ambt_03365, ambt_04880; 3-hydroxyacyl-CoA dehydrogenase / enoyl-CoA hydratase / 3-hydroxybutyryl-CoA epimerase: fadJ; 3-hydroxyacyl-CoA dehydrogenase / enoyl-CoA hydratase / 3-hydroxybutyryl-CoA epimerase / enoyl-CoA isomerase: fadB.
(11) (S)-3-Hydroxydodecanoyl-CoA <=> 3-Oxododecanoyl-CoA. (S)-3-Hydroxydodecanoyl-CoA + NAD+ <=> 3-Oxododecanoyl-CoA + NADH + H+ (R04741, EC 1.1.1.35). Catalysed by 3-hydroxyacyl-CoA dehydrogenase / enoyl-CoA hydratase / 3-hydroxybutyryl-CoA epimerase: fadJ; 3-hydroxyacyl-CoA dehydrogenase / enoyl-CoA hydratase / 3-hydroxybutyryl-CoA epimerase / enoyl-CoA isomerase: fadB; 3-hydroxyacyl-CoA dehydrogenase: ambt_06575.
(12) 3-Oxododecanoyl-CoA <=> Decanoyl-CoA + Acetyl-CoA. Decanoyl-CoA + Acetyl-CoA <=> CoA + 3-Oxododecanoyl-CoA (R04742, EC 2.3.1.16). Catalysed by acetyl-CoA acyltransferase: ambt_06580, fadI, fadA.
(13) Decanoyl-CoA <=> trans-Dec-2-enoyl-CoA. Decanoyl-CoA + FAD <=> trans-Dec-2-enoyl-CoA + FADH2 (R04754, EC 1.3.8.7, 1.3.99.-). Catalysed by acyl-CoA dehydrogenase: ambt_06540, ambt_18510; acyl-CoA dehydrogenase: ambt_03485, fadE.
(14) trans-Dec-2-enoyl-CoA <=> (S)-Hydroxydecanoyl-CoA. (S)-Hydroxydecanoyl-CoA <=> trans-Dec-2-enoyl-CoA + H2O (R04744, EC 4.2.1.17). Catalysed by enoyl-CoA hydratase: ambt_03365, ambt_04880; 3-hydroxyacyl-CoA dehydrogenase / enoyl-CoA hydratase / 3-hydroxybutyryl-CoA epimerase: fadJ; 3-hydroxyacyl-CoA dehydrogenase / enoyl-CoA hydratase / 3-hydroxybutyryl-CoA epimerase / enoyl-CoA isomerase: fadB.
(15) (S)-Hydroxydecanoyl-CoA <=> 3-Oxodecanoyl-CoA. (S)-Hydroxydecanoyl-CoA + NAD+ <=> 3-Oxodecanoyl-CoA + NADH + H+ (R04743, EC 1.1.1.35). Catalysed by 3-hydroxyacyl-CoA dehydrogenase: ambt_06575.
(16) 3-Oxodecanoyl-CoA <=> Octanoyl-CoA + Acetyl-CoA. Octanoyl-CoA + Acetyl-CoA <=> CoA + 3-Oxodecanoyl-CoA (R03778, EC 2.3.1.16). Catalysed by acetyl-CoA acyltransferase: ambt_06580, fadI, fadA.
(17) Octanoyl-CoA <=> trans-Oct-2-enoyl-CoA. Octanoyl-CoA + FAD <=> trans-Oct-2-enoyl-CoA + FADH2 (R03777, EC 1.3.8.7, 1.3.99.-). Catalysed by acyl-CoA dehydrogenase: ambt_06540, ambt_18510; acyl-CoA dehydrogenase: ambt_03485, fadE.
(18) trans-Oct-2-enoyl-CoA <=> (S)-3-Hydroxyoctanoyl-CoA. (S)-3-Hydroxyoctanoyl-CoA <=> trans-Oct-2-enoyl-CoA + H2O (R04746, EC 4.2.1.17). Catalysed by enoyl-CoA hydratase: ambt_03365, ambt_04880; 3-hydroxyacyl-CoA dehydrogenase / enoyl-CoA hydratase / 3-hydroxybutyryl-CoA epimerase: fadJ; 3-hydroxyacyl-CoA dehydrogenase / enoyl-CoA hydratase / 3-hydroxybutyryl-CoA epimerase / enoyl-CoA isomerase: fadB.
(19) (S)-3-Hydroxyoctanoyl-CoA <=> 3-Oxooctanoyl-CoA. (S)-3-Hydroxyoctanoyl-CoA + NAD+ <=> 3-Oxooctanoyl-CoA + NADH + H+ (R04745, EC 1.1.1.35). Catalysed by 3-hydroxyacyl-CoA dehydrogenase / enoyl-CoA hydratase / 3-hydroxybutyryl-CoA epimerase: fadJ; 3-hydroxyacyl-CoA dehydrogenase / enoyl-CoA hydratase / 3-hydroxybutyryl-CoA epimerase / enoyl-CoA isomerase: fadB; 3-hydroxyacyl-CoA dehydrogenase: ambt_06575.
(20) 3-Oxooctanoyl-CoA <=> Hexanoyl-CoA + Acetyl-CoA. Hexanoyl-CoA + Acetyl-CoA <=> CoA + 3-Oxooctanoyl-CoA (R04747, EC 2.3.1.16). Catalysed by acetyl-CoA acyltransferase: ambt_06580, fadI, fadA.
(21) Hexanoyl-CoA <=> trans-Hex-2-enoyl-CoA. Hexanoyl-CoA + FAD <=> trans-Hex-2-enoyl-CoA + FADH2 (R04751, EC 1.3.8.7, 1.3.99.-). Catalysed by acyl-CoA dehydrogenase: ambt_06540, ambt_18510; acyl-CoA dehydrogenase: ambt_03485, fadE.
(22) trans-Hex-2-enoyl-CoA <=> (S)-Hydroxyhexanoyl-CoA. (S)-Hydroxyhexanoyl-CoA <=> trans-Hex-2-enoyl-CoA + H2O (R04749, EC 4.2.1.17). Catalysed by enoyl-CoA hydratase: ambt_03365, ambt_04880; 3-hydroxyacyl-CoA dehydrogenase / enoyl-CoA hydratase / 3-hydroxybutyryl-CoA epimerase: fadJ; 3-hydroxyacyl-CoA dehydrogenase / enoyl-CoA hydratase / 3-hydroxybutyryl-CoA epimerase / enoyl-CoA isomerase: fadB.
(23) (S)-Hydroxyhexanoyl-CoA <=> 3-Oxohexanoyl-CoA. (S)-Hydroxyhexanoyl-CoA + NAD+ <=> 3-Oxohexanoyl-CoA + NADH + H+ (R04748, EC 1.1.1.35). Catalysed by 3-hydroxyacyl-CoA dehydrogenase / enoyl-CoA hydratase / 3-hydroxybutyryl-CoA epimerase: fadJ; 3-hydroxyacyl-CoA dehydrogenase / enoyl-CoA hydratase / 3-hydroxybutyryl-CoA epimerase / enoyl-CoA isomerase: fadB; 3-hydroxyacyl-CoA dehydrogenase: ambt_06575.
(24) 3-Oxohexanoyl-CoA <=> Butanoyl-CoA + Acetyl-CoA. Acetyl-CoA + Butanoyl-CoA <=> CoA + 3-Oxohexanoyl-CoA (R01177, EC 2.3.1.16, 2.3.1.9). Catalysed by acetyl-CoA C-acetyltransferase: ambt_06580, ambt_10270; acetyl-CoA acyltransferase: ambt_06580, fadI, fadA.
(25) Butanoyl-CoA <=> Crotonoyl-CoA. Butanoyl-CoA + FAD <=> FADH2 + Crotonoyl-CoA (R01175, EC 1.3.8.7, 1.3.99.-). Catalysed by acyl-CoA dehydrogenase: ambt_06540, ambt_18510; acyl-CoA dehydrogenase: ambt_03485, fadE.
(26) Crotonoyl-CoA <=> (S)-3-Hydroxybutanoyl-CoA. (S)-3-Hydroxybutanoyl-CoA <=> Crotonoyl-CoA + H2O (R03026, EC 4.2.1.17). Catalysed by enoyl-CoA hydratase: ambt_03365, ambt_04880; 3-hydroxyacyl-CoA dehydrogenase / enoyl-CoA hydratase / 3-hydroxybutyryl-CoA epimerase: fadJ; 3-hydroxyacyl-CoA dehydrogenase / enoyl-CoA hydratase / 3-hydroxybutyryl-CoA epimerase / enoyl-CoA isomerase: fadB.
(27) (S)-3-Hydroxybutanoyl-CoA <=> Acetoacetyl-CoA. (S)-3-Hydroxybutanoyl-CoA + NAD+ <=> Acetoacetyl-CoA + NADH + H+ (R01975, EC 1.1.1.35). Catalysed by 3-hydroxyacyl-CoA dehydrogenase / enoyl-CoA hydratase / 3-hydroxybutyryl-CoA epimerase: fadJ; 3-hydroxyacyl-CoA dehydrogenase / enoyl-CoA hydratase / 3-hydroxybutyryl-CoA epimerase / enoyl-CoA isomerase: fadB; 3-hydroxyacyl-CoA dehydrogenase: ambt_06575.
(28) Acetoacetyl-CoA <=> Acetyl-CoA. 2 Acetyl-CoA <=> CoA + Acetoacetyl-CoA (R00238, EC 2.3.1.16, 2.3.1.9). Catalysed by acetyl-CoA C-acetyltransferase: ambt_06580, ambt_10270; acetyl-CoA acyltransferase: ambt_06580, fadI, fadA.

[Tetrahydrofolate biosynthesis, GTP => THF (module M00126, complete in this genome)]
(1) GTP <=> Formamidopyrimidine nucleoside triphosphate. GTP + H2O <=> Formamidopyrimidine nucleoside triphosphate (R00428, EC 3.5.4.16). Catalysed by GTP cyclohydrolase IA: ambt_19735.
(2) Formamidopyrimidine nucleoside triphosphate <=> 2,5-Diaminopyrimidine nucleoside triphosphate. Formamidopyrimidine nucleoside triphosphate + H2O <=> 2,5-Diaminopyrimidine nucleoside triphosphate + Formate (R05046, EC 3.5.4.16). Catalysed by GTP cyclohydrolase IA: ambt_19735.
(3) 2,5-Diaminopyrimidine nucleoside triphosphate <=> 2,5-Diamino-6-(5'-triphosphoryl-3',4'-trihydroxy-2'-oxopentyl)-amino-4-oxopyrimidine (R05048, EC 3.5.4.16). Catalysed by GTP cyclohydrolase IA: ambt_19735.
(4) 2,5-Diamino-6-(5'-triphosphoryl-3',4'-trihydroxy-2'-oxopentyl)-amino-4-oxopyrimidine <=> 7,8-Dihydroneopterin 3'-triphosphate. 7,8-Dihydroneopterin 3'-triphosphate + H2O <=> 2,5-Diamino-6-(5'-triphosphoryl-3',4'-trihydroxy-2'-oxopentyl)-amino-4-oxopyrimidine (R04639, EC 3.5.4.16). Catalysed by GTP cyclohydrolase IA: ambt_19735.
(5) 7,8-Dihydroneopterin 3'-triphosphate <=> Dihydroneopterin phosphate. 7,8-Dihydroneopterin 3'-triphosphate + H2O <=> Dihydroneopterin phosphate + Diphosphate (R04638, EC 3.6.1.67). Catalysed by dihydroneopterin triphosphate diphosphatase: ambt_12130.
(6) Dihydroneopterin phosphate <=> 7,8-Dihydroneopterin. Reaction R04621. No gene is listed for this step.
Alternative to steps 5-6: 7,8-Dihydroneopterin 3'-triphosphate <=> 7,8-Dihydroneopterin. 7,8-Dihydroneopterin 3'-triphosphate + 3 H2O <=> 7,8-Dihydroneopterin + 3 Orthophosphate (R04620, EC 3.1.3.1). Catalysed by alkaline phosphatase: ambt_03735, ambt_05175, ambt_05180; alkaline phosphatase D: ambt_19150.
(7) 7,8-Dihydroneopterin <=> 6-(Hydroxymethyl)-7,8-dihydropterin. 7,8-Dihydroneopterin <=> Glycolaldehyde + 6-(Hydroxymethyl)-7,8-dihydropterin (R03504, EC 4.1.2.25). Catalysed by 7,8-dihydroneopterin aldolase/epimerase/oxygenase: ambt_14980.
(8) 6-(Hydroxymethyl)-7,8-dihydropterin <=> 6-Hydroxymethyl-7,8-dihydropterin diphosphate. ATP + 6-(Hydroxymethyl)-7,8-dihydropterin <=> AMP + 6-Hydroxymethyl-7,8-dihydropterin diphosphate (R03503, EC 2.7.6.3). Catalysed by 2-amino-4-hydroxy-6-hydroxymethyldihydropteridine diphosphokinase: ambt_14975, ambt_19500.
(9) From the product of step 7: 6-(Hydroxymethyl)-7,8-dihydropterin <=> Dihydropteroate. 6-(Hydroxymethyl)-7,8-dihydropterin + 4-Aminobenzoate <=> Dihydropteroate + H2O (R03066, EC 2.5.1.15). Catalysed by dihydropteroate synthase: ambt_09485.
(10) From the product of step 8: 6-Hydroxymethyl-7,8-dihydropterin diphosphate <=> Dihydropteroate. 6-Hydroxymethyl-7,8-dihydropterin diphosphate + 4-Aminobenzoate <=> Diphosphate + Dihydropteroate (R03067, EC 2.5.1.15). Catalysed by dihydropteroate synthase: ambt_09485.
(11) Dihydropteroate <=> Dihydrofolate. ATP + Dihydropteroate + L-Glutamate <=> ADP + Orthophosphate + Dihydrofolate (R02237, EC 6.3.2.12, 6.3.2.17). Catalysed by dihydrofolate synthase / folylpolyglutamate synthase: ambt_05070.
(12) Dihydrofolate <=> Tetrahydrofolate. Tetrahydrofolate + NAD+ <=> Dihydrofolate + NADH + H+ (R00936, EC 1.5.1.3). Catalysed by dihydrofolate reductase: ambt_15520. Alternatively: Tetrahydrofolate + NADP+ <=> Dihydrofolate + NADPH + H+ (R00939, EC 1.5.1.3). Catalysed by dihydrofolate reductase: ambt_15520.

[Citrate cycle (TCA cycle, Krebs cycle) (module M00009, complete in this genome)]
(1) Acetyl-CoA + Oxaloacetate <=> Citrate. Citrate + CoA <=> Acetyl-CoA + H2O + Oxaloacetate (R00351, EC 2.3.3.1, 2.3.3.5). Catalysed by citrate synthase: ambt_07550; 2-methylcitrate synthase: ambt_01725.
(2) Citrate <=> Isocitrate. Citrate <=> cis-Aconitate + H2O (R01325, EC 4.2.1.3). Catalysed by aconitate hydratase: ambt_16560; aconitate hydratase 2 / 2-methylisocitrate dehydratase: ambt_14830, ambt_14840. Then: Isocitrate <=> cis-Aconitate + H2O (R01900, EC 4.2.1.3). Catalysed by aconitate hydratase: ambt_16560; aconitate hydratase 2 / 2-methylisocitrate dehydratase: ambt_14830, ambt_14840. Alternatively: Citrate <=> Isocitrate (R01324, EC 4.2.1.3). Catalysed by aconitate hydratase: ambt_16560; aconitate hydratase 2 / 2-methylisocitrate dehydratase: ambt_14830, ambt_14840.
(3) Isocitrate <=> 2-Oxoglutarate. Isocitrate + NADP+ <=> Oxalosuccinate + NADPH + H+ (R01899, EC 1.1.1.42). Catalysed by isocitrate dehydrogenase: ambt_09670. Then: Oxalosuccinate <=> 2-Oxoglutarate + CO2 (R00268, EC 1.1.1.42). Catalysed by isocitrate dehydrogenase: ambt_09670. Alternatively: Isocitrate + NADP+ <=> 2-Oxoglutarate + CO2 + NADPH + H+ (R00267, EC 1.1.1.42). Catalysed by isocitrate dehydrogenase: ambt_09670. Alternatively: Isocitrate + NAD+ <=> 2-Oxoglutarate + CO2 + NADH + H+ (R00709, EC 1.1.1.41). Catalysed by isocitrate dehydrogenase (NAD+): ambt_13820.
(4) 2-Oxoglutarate + Enzyme N6-(lipoyl)lysine => [Dihydrolipoyllysine-residue succinyltransferase] S-succinyldihydrolipoyllysine. 2-Oxoglutarate + Thiamin diphosphate <=> 3-Carboxy-1-hydroxypropyl-ThPP + CO2 (R00621, EC 1.2.4.2). Catalysed by 2-oxoglutarate dehydrogenase E1 component: sucA (ambt_07575). Then: 3-Carboxy-1-hydroxypropyl-ThPP + Enzyme N6-(lipoyl)lysine <=> [Dihydrolipoyllysine-residue succinyltransferase] S-succinyldihydrolipoyllysine + Thiamin diphosphate (R03316, EC 1.2.4.2). Catalysed by 2-oxoglutarate dehydrogenase E1 component: sucA. Alternatively: 2-Oxoglutarate + Enzyme N6-(lipoyl)lysine <=> [Dihydrolipoyllysine-residue succinyltransferase] S-succinyldihydrolipoyllysine + CO2 (R01700, EC 1.2.4.2). Catalysed by 2-oxoglutarate dehydrogenase E1 component: sucA.
(5) [Dihydrolipoyllysine-residue succinyltransferase] S-succinyldihydrolipoyllysine => Succinyl-CoA + Enzyme N6-(dihydrolipoyl)lysine. Succinyl-CoA + Enzyme N6-(dihydrolipoyl)lysine <=> CoA + [Dihydrolipoyllysine-residue succinyltransferase] S-succinyldihydrolipoyllysine (R02570, EC 2.3.1.61). Catalysed by 2-oxoglutarate dehydrogenase E2 component (dihydrolipoamide succinyltransferase): ambt_07580.
(6) Enzyme N6-(dihydrolipoyl)lysine <=> Enzyme N6-(lipoyl)lysine. Enzyme N6-(dihydrolipoyl)lysine + NAD+ <=> Enzyme N6-(lipoyl)lysine + NADH + H+ (R07618, EC 1.8.1.4). Catalysed by dihydrolipoyl dehydrogenase: ambt_02325.
(7) Succinyl-CoA <=> Succinate. ATP + Succinate + CoA <=> ADP + Orthophosphate + Succinyl-CoA (R00405, EC 6.2.1.5). Catalysed by succinyl-CoA synthetase alpha subunit: ambt_07590; succinyl-CoA synthetase beta subunit: ambt_07585.
(8) Succinate <=> Fumarate. Quinone + Succinate <=> Hydroquinone + Fumarate (R02164, EC 1.3.5.1). Catalysed by succinate dehydrogenase flavoprotein subunit: sdhA (ambt_07565); succinate dehydrogenase iron-sulfur subunit: ambt_07570; succinate dehydrogenase cytochrome b subunit: ambt_07555; succinate dehydrogenase membrane anchor subunit: ambt_07560.
(9) Fumarate <=> (S)-Malate. (S)-Malate <=> Fumarate + H2O (R01082, EC 4.2.1.2). Catalysed by fumarate hydratase, class I: ambt_07950; fumarate hydratase, class II: ambt_01545.
(10) (S)-Malate <=> Oxaloacetate. (S)-Malate + NAD+ <=> Oxaloacetate + NADH + H+ (R00342, EC 1.1.1.37). Catalysed by malate dehydrogenase: ambt_00415.

[Pentose phosphate pathway (Pentose phosphate cycle) (module M00004, complete in this genome)]
(1) beta-D-Glucose 6-phosphate <=> D-Glucono-1,5-lactone 6-phosphate. beta-D-Glucose 6-phosphate + NADP+ <=> D-Glucono-1,5-lactone 6-phosphate + NADPH + H+ (R02736, EC 1.1.1.363, 1.1.1.49). Catalysed by glucose-6-phosphate 1-dehydrogenase: ambt_05815. Alternatively: beta-D-Glucose 6-phosphate + NAD+ <=> D-Glucono-1,5-lactone 6-phosphate + NADH + H+ (R10907, EC 1.1.1.363). Catalysed by glucose-6-phosphate 1-dehydrogenase: ambt_05815.
(2) D-Glucono-1,5-lactone 6-phosphate <=> 6-Phospho-D-gluconate. D-Glucono-1,5-lactone 6-phosphate + H2O <=> 6-Phospho-D-gluconate (R02035, EC 3.1.1.31). Catalysed by 6-phosphogluconolactonase: ambt_05820.
(3) 6-Phospho-D-gluconate <=> D-Ribulose 5-phosphate. 6-Phospho-D-gluconate + NADP+ <=> D-Ribulose 5-phosphate + CO2 + NADPH + H+ (R01528, EC 1.1.1.44). Catalysed by 6-phosphogluconate dehydrogenase: ambt_05865. Alternatively: 6-Phospho-D-gluconate + NAD+ <=> D-Ribulose 5-phosphate + CO2 + NADH + H+ (R10221, EC 1.1.1.343). Catalysed by 6-phosphogluconate dehydrogenase: ambt_05865.
(4) D-Ribulose 5-phosphate <=> D-Xylulose 5-phosphate (R01529, EC 5.1.3.1). Catalysed by ribulose-phosphate 3-epimerase: ambt_16220.
(5) From the product of step 3: D-Ribulose 5-phosphate <=> D-Ribose 5-phosphate. D-Ribose 5-phosphate <=> D-Ribulose 5-phosphate (R01056, EC 5.3.1.6). Catalysed by ribose 5-phosphate isomerase A: ambt_02390.
(6) D-Ribose 5-phosphate + D-Xylulose 5-phosphate <=> Sedoheptulose 7-phosphate + D-Glyceraldehyde 3-phosphate. Sedoheptulose 7-phosphate + D-Glyceraldehyde 3-phosphate <=> D-Ribose 5-phosphate + D-Xylulose 5-phosphate (R01641, EC 2.2.1.1). Catalysed by transketolase: ambt_14400.
(7) Sedoheptulose 7-phosphate + D-Glyceraldehyde 3-phosphate <=> D-Erythrose 4-phosphate + D-Fructose 6-phosphate (R08575, EC 2.2.1.2). Catalysed by transaldolase: ambt_01980.
(8) D-Erythrose 4-phosphate + D-Xylulose 5-phosphate <=> D-Fructose 6-phosphate + D-Glyceraldehyde 3-phosphate. D-Fructose 6-phosphate + D-Glyceraldehyde 3-phosphate <=> D-Erythrose 4-phosphate + D-Xylulose 5-phosphate (R01067, EC 2.2.1.1). Catalysed by transketolase: ambt_14400.
(9) D-Fructose 6-phosphate <=> alpha-D-Glucose 6-phosphate. alpha-D-Glucose 6-phosphate <=> D-Fructose 6-phosphate (R13199, EC 5.3.1.9). Catalysed by glucose-6-phosphate isomerase: pgi (ambt_01975).
(10) alpha-D-Glucose 6-phosphate <=> beta-D-Glucose 6-phosphate (R02739, EC 5.1.3.15, 5.3.1.9). Catalysed by glucose-6-phosphate 1-epimerase: ambt_05840; glucose-6-phosphate isomerase: pgi.

[Valine/isoleucine biosynthesis, pyruvate => valine / 2-oxobutanoate => isoleucine (module M00019, complete in this genome)]
(1) Pyruvate <=> (S)-2-Acetolactate. (S)-2-Acetolactate + CO2 <=> 2 Pyruvate (R00226, EC 2.2.1.6). Catalysed by acetolactate synthase I/II/III large subunit: ambt_15930, ambt_19825; acetolactate synthase I/III small subunit: ambt_15925.
(2) (S)-2-Acetolactate <=> 3-Hydroxy-3-methyl-2-oxobutanoic acid (R05071, EC 1.1.1.86). Catalysed by ketol-acid reductoisomerase: ambt_21800.
(3) 3-Hydroxy-3-methyl-2-oxobutanoic acid => (R)-2,3-Dihydroxy-3-methylbutanoate. (R)-2,3-Dihydroxy-3-methylbutanoate + NADP+ <=> 3-Hydroxy-3-methyl-2-oxobutanoic acid + NADPH + H+ (R04440, EC 1.1.1.86). Catalysed by ketol-acid reductoisomerase: ambt_21800.
Alternative to steps 2-3: (S)-2-Acetolactate => (R)-2,3-Dihydroxy-3-methylbutanoate. (R)-2,3-Dihydroxy-3-methylbutanoate + NADP+ <=> (S)-2-Acetolactate + NADPH + H+ (R04439, EC 1.1.1.86). Catalysed by ketol-acid reductoisomerase: ambt_21800.
(4) (R)-2,3-Dihydroxy-3-methylbutanoate <=> 3-Methyl-2-oxobutanoic acid. (R)-2,3-Dihydroxy-3-methylbutanoate <=> 3-Methyl-2-oxobutanoic acid + H2O (R04441, EC 4.2.1.9). Catalysed by dihydroxy-acid dehydratase: ambt_21775.
(5) 3-Methyl-2-oxobutanoic acid <=> L-Valine. L-Valine + 2-Oxoglutarate <=> 3-Methyl-2-oxobutanoic acid + L-Glutamate (R01214, EC 2.6.1.42). Catalysed by branched-chain amino acid aminotransferase: ambt_21780.
(6) New starting compound: 2-Oxobutanoate <=> (S)-2-Aceto-2-hydroxybutanoate. Pyruvate + 2-Oxobutanoate <=> (S)-2-Aceto-2-hydroxybutanoate + CO2 (R08648, EC 2.2.1.6). Catalysed by acetolactate synthase I/II/III large subunit: ambt_15930, ambt_19825; acetolactate synthase I/III small subunit: ambt_15925.
(7) (S)-2-Aceto-2-hydroxybutanoate <=> (R)-3-Hydroxy-3-methyl-2-oxopentanoate (R05069, EC 1.1.1.86). Catalysed by ketol-acid reductoisomerase: ambt_21800.
(8) (R)-3-Hydroxy-3-methyl-2-oxopentanoate => (R)-2,3-Dihydroxy-3-methylpentanoate. (R)-2,3-Dihydroxy-3-methylpentanoate + NADP+ <=> (R)-3-Hydroxy-3-methyl-2-oxopentanoate + NADPH + H+ (R05068, EC 1.1.1.86). Catalysed by ketol-acid reductoisomerase: ambt_21800.
